One subsystem of Bacillus_subtilis_subsp._subtilis_str._168_SEED_model (yw595/SEED), a genome-scale metabolic model of Bacillus subtilis subsp. subtilis str. 168: 3 reactions and 5 genes.
The model file names no subsystems; reactions are grouped by the subsystem or pathway that their identifiers have in BiGG, VMH, KEGG or MetaCyc, so a group may be only a fragment of its pathway.

1. (S)-lactaldehyde:NAD+ oxidoreductase, EC 1.2.1.22
   H2O + NAD + L-Lactaldehyde <-> NADH + 2 H+ + L-Lactate  (cytosol)
   Genes: (peg.3888) or (peg.3991) or (peg.1936)

2. (S)-Malate:NADP+ oxidoreductase(oxaloacetate-decarboxylating), EC 1.1.1.39
   NADP + L-Malate -> NADPH + CO2 + Pyruvate  (cytosol)
   Genes: peg.2925

3. ATP:pyruvate,water phosphotransferase, EC 2.7.9.2
   H2O + ATP + Pyruvate -> Phosphate + AMP + Phosphoenolpyruvate + H+  (cytosol)
   Genes: peg.1886

Genes: peg.3888, peg.3991, peg.1936, peg.2925, peg.1886

Subsystem: Pyruvate metabolism